Pathway: Nucleotide metabolism - Streptococcus equinus
KEGG pathway seqi01232
Organism: Streptococcus equinus (Prokaryotes > Bacteria > Bacilli > Streptococcus)
Projected from a reference pathway through KEGG orthologs, so not all of it need apply to this organism.
Only part of this genome's gene assignments is listed here.
Class: Pathway map

Deoxyribonucleotide biosynthesis, ADP/GDP/CDP/UDP => dATP/dGTP/dCTP/dUTP (module M00053, complete in this genome):
1. ADP => dADP. dADP + Thioredoxin disulfide + H2O <=> Thioredoxin + ADP (R02017, EC 1.17.4.1). Catalysed by ribonucleoside-diphosphate reductase alpha chain: A6J79_06865; ribonucleoside-diphosphate reductase beta chain: A6J79_06860.
2. dADP <=> dATP. ATP + dADP <=> ADP + dATP (R01137, EC 2.7.4.6). Catalysed by nucleoside-diphosphate kinase: A6J79_08520.
3. New starting compound: GDP => dGDP. dGDP + Thioredoxin disulfide + H2O <=> GDP + Thioredoxin (R02019, EC 1.17.4.1). Catalysed by ribonucleoside-diphosphate reductase alpha chain: A6J79_06865; ribonucleoside-diphosphate reductase beta chain: A6J79_06860.
4. dGDP <=> dGTP. ATP + dGDP <=> ADP + dGTP (R01857, EC 2.7.4.6). Catalysed by nucleoside-diphosphate kinase: A6J79_08520.
5. New starting compound: CDP => dCDP. dCDP + Thioredoxin disulfide + H2O <=> Thioredoxin + CDP (R02024, EC 1.17.4.1). Catalysed by ribonucleoside-diphosphate reductase alpha chain: A6J79_06865; ribonucleoside-diphosphate reductase beta chain: A6J79_06860.
6. dCDP <=> dCTP. ATP + dCDP <=> ADP + dCTP (R02326, EC 2.7.4.6). Catalysed by nucleoside-diphosphate kinase: A6J79_08520.
7. New starting compound: UDP <=> dUDP. dUDP + Thioredoxin disulfide + H2O <=> Thioredoxin + UDP (R02018, EC 1.17.4.1). Catalysed by ribonucleoside-diphosphate reductase alpha chain: A6J79_06865; ribonucleoside-diphosphate reductase beta chain: A6J79_06860.
8. dUDP <=> dUTP. ATP + dUDP <=> ADP + dUTP (R02331, EC 2.7.4.6). Catalysed by nucleoside-diphosphate kinase: A6J79_08520.

Pyrimidine deoxyribonucleotide biosynthesis, UDP => dTTP (module M00938, complete in this genome):
1. UDP <=> dUDP. Reaction R02018 (A6J79_06865, A6J79_06860), as in step 7 of module M00053.
2. dUDP <=> dUTP. Reaction R02331 (A6J79_08520), as in step 8 of module M00053.
3. dUTP => dUMP. dUTP + H2O <=> dUMP + Diphosphate (R02100, EC 3.6.1.23). Catalysed by dUTP diphosphatase: A6J79_02045.
4. dUMP => dTMP. dUMP + 5,10-Methylenetetrahydrofolate <=> Dihydrofolate + dTMP (R02101, EC 2.1.1.45). Catalysed by thymidylate synthase: A6J79_05865.
5. dTMP => dTDP. ATP + dTMP <=> ADP + dTDP (R02094, EC 2.7.4.9). Catalysed by dTMP kinase: A6J79_05385.
6. dTDP <=> dTTP. ATP + dTDP <=> ADP + dTTP (R02093, EC 2.7.4.6). Catalysed by nucleoside-diphosphate kinase: A6J79_08520.

Guanine ribonucleotide biosynthesis, IMP => GDP,GTP (module M00050, complete in this genome):
1. IMP => Xanthosine 5'-phosphate. IMP + NAD+ + H2O <=> Xanthosine 5'-phosphate + NADH + H+ (R01130, EC 1.1.1.205). Catalysed by IMP dehydrogenase: A6J79_02850.
2. Xanthosine 5'-phosphate => GMP. ATP + Xanthosine 5'-phosphate + Ammonia <=> AMP + Diphosphate + GMP (R01230, EC 6.3.5.2). Catalysed by GMP synthase (glutamine-hydrolysing): A6J79_07815, A6J79_08620. Alternatively: ATP + Xanthosine 5'-phosphate + L-Glutamine + H2O <=> AMP + Diphosphate + GMP + L-Glutamate (R01231, EC 6.3.5.2). Catalysed by GMP synthase (glutamine-hydrolysing): A6J79_07815, A6J79_08620.
3. GMP <=> GDP. ATP + GMP <=> ADP + GDP (R00332, EC 2.7.4.8). Catalysed by guanylate kinase: A6J79_10015.
4. GDP <=> GTP. ATP + GDP <=> ADP + GTP (R00330, EC 2.7.4.6). Catalysed by nucleoside-diphosphate kinase: A6J79_08520.

Pyrimidine ribonucleotide biosynthesis, UMP => UDP/UTP,CDP/CTP (module M00052, complete in this genome):
1. UMP <=> UDP. ATP + UMP <=> ADP + UDP (R00158, EC 2.7.4.22). Catalysed by uridylate kinase: A6J79_05055.
2. UDP <=> UTP. ATP + UDP <=> ADP + UTP (R00156, EC 2.7.4.6). Catalysed by nucleoside-diphosphate kinase: A6J79_08520.
3. UTP => CTP. ATP + UTP + Ammonia <=> ADP + Orthophosphate + CTP (R00571, EC 6.3.4.2). Catalysed by CTP synthase: A6J79_03715. Alternatively: ATP + UTP + L-Glutamine + H2O <=> ADP + Orthophosphate + CTP + L-Glutamate (R00573, EC 6.3.4.2). Catalysed by CTP synthase: A6J79_03715.
4. CTP <=> CDP. ATP + CDP <=> ADP + CTP (R00570, EC 2.7.4.6). Catalysed by nucleoside-diphosphate kinase: A6J79_08520.

Adenine ribonucleotide biosynthesis, IMP => ADP,ATP (module M00049, complete in this genome):
1. IMP => N6-(1,2-Dicarboxyethyl)-AMP. GTP + IMP + L-Aspartate <=> GDP + Orthophosphate + N6-(1,2-Dicarboxyethyl)-AMP (R01135, EC 6.3.4.4). Catalysed by adenylosuccinate synthase: A6J79_02535.
2. N6-(1,2-Dicarboxyethyl)-AMP => AMP. N6-(1,2-Dicarboxyethyl)-AMP <=> Fumarate + AMP (R01083, EC 4.3.2.2). Catalysed by adenylosuccinate lyase: A6J79_03205.
3. AMP <=> ADP. ATP + AMP <=> 2 ADP (R00127, EC 2.7.4.3). Catalysed by adenylate kinase: A6J79_02400.
4. ADP <=> ATP. ATP + NDP <=> ADP + Nucleoside triphosphate (R00331, EC 2.7.4.6). Catalysed by nucleoside-diphosphate kinase: A6J79_08520.

Adenine ribonucleotide degradation, AMP => Urate (module M00958, partly present):
1. AMP => IMP. Reaction R00181.
2. IMP => Inosine. IMP + H2O <=> Inosine + Orthophosphate (R01126, EC 3.1.3.5). Catalysed by 2',3'-cyclic-nucleotide 2'-phosphodiesterase / 3'-nucleotidase / 5'-nucleotidase: A6J79_08225.
3. From the substrate of step 1: AMP => Adenosine. AMP + H2O <=> Adenosine + Orthophosphate (R00183, EC 3.1.3.5). Catalysed by 2',3'-cyclic-nucleotide 2'-phosphodiesterase / 3'-nucleotidase / 5'-nucleotidase: A6J79_08225.
4. Adenosine => Inosine. Adenosine + H2O <=> Inosine + Ammonia (R01560, EC 3.5.4.4). Catalysed by adenosine deaminase: A6J79_09020.
5. Inosine <=> Hypoxanthine. Inosine + Orthophosphate <=> Hypoxanthine + alpha-D-Ribose 1-phosphate (R01863, EC 2.4.2.1). Catalysed by purine-nucleoside phosphorylase: A6J79_07805; purine-nucleoside phosphorylase: deoD (A6J79_07820).
6. Hypoxanthine => Xanthine. Reaction R01768 or R01769.
7. Xanthine => Urate. Reaction R02103 or R02107.

Guanine ribonucleotide degradation, GMP => Urate (module M00959, partly present):
1. GMP => Guanosine. GMP + H2O <=> Guanosine + Orthophosphate (R01227, EC 3.1.3.5). Catalysed by 2',3'-cyclic-nucleotide 2'-phosphodiesterase / 3'-nucleotidase / 5'-nucleotidase: A6J79_08225.
2. Guanosine <=> Guanine. Guanosine + Orthophosphate <=> Guanine + alpha-D-Ribose 1-phosphate (R02147, EC 2.4.2.1). Catalysed by purine-nucleoside phosphorylase: A6J79_07805; purine-nucleoside phosphorylase: deoD.
3. Guanine => Xanthine. Reaction R01676.
4. Xanthine => Urate. Reaction R02103 or R02107.

Further reactions:
- Adenine <=> AMP. AMP + Diphosphate <=> Adenine + 5-Phospho-alpha-D-ribose 1-diphosphate (R00190, EC 2.4.2.7). Catalysed by adenine phosphoribosyltransferase: A6J79_07215.
- Hypoxanthine => IMP. IMP + Diphosphate <=> Hypoxanthine + 5-Phospho-alpha-D-ribose 1-diphosphate (R01132, EC 2.4.2.8). Catalysed by hypoxanthine phosphoribosyltransferase: hpt (A6J79_02970).
- dGMP => Deoxyguanosine. dGMP + H2O <=> Deoxyguanosine + Orthophosphate (R01968, EC 3.1.3.5). Catalysed by 2',3'-cyclic-nucleotide 2'-phosphodiesterase / 3'-nucleotidase / 5'-nucleotidase: A6J79_08225.
- Deoxyguanosine <=> Guanine. Deoxyguanosine + Orthophosphate <=> Guanine + 2-Deoxy-D-ribose 1-phosphate (R01969, EC 2.4.2.1). Catalysed by purine-nucleoside phosphorylase: A6J79_07805; purine-nucleoside phosphorylase: deoD.
- Guanine => GMP. GMP + Diphosphate <=> Guanine + 5-Phospho-alpha-D-ribose 1-diphosphate (R01229, EC 2.4.2.22, 2.4.2.8). Catalysed by hypoxanthine phosphoribosyltransferase: hpt; xanthine phosphoribosyltransferase: A6J79_09430.
- dGMP <=> dGDP. ATP + dGMP <=> ADP + dGDP (R02090, EC 2.7.4.8). Catalysed by guanylate kinase: A6J79_10015.
- Uracil => UMP. UMP + Diphosphate <=> Uracil + 5-Phospho-alpha-D-ribose 1-diphosphate (R00966, EC 2.4.2.9). Catalysed by uracil phosphoribosyltransferase: A6J79_04655; pyrimidine operon attenuation protein / uracil phosphoribosyltransferase: A6J79_05535.
- UMP => Uridine. UMP + H2O <=> Uridine + Orthophosphate (R00963, EC 3.1.3.5, 3.1.3.-). Catalysed by 2',3'-cyclic-nucleotide 2'-phosphodiesterase / 3'-nucleotidase / 5'-nucleotidase: A6J79_08225; pyrimidine 5'-nucleotidase: A6J79_09215.
- Uridine => UMP. ATP + Uridine <=> ADP + UMP (R00964, EC 2.7.1.48). Catalysed by uridine kinase: A6J79_06925.
- Uridine => UMP. GTP + Uridine <=> GDP + UMP (R00968, EC 2.7.1.48). Catalysed by uridine kinase: A6J79_06925.
- Uridine <=> Uracil. Uridine + Orthophosphate <=> Uracil + alpha-D-Ribose 1-phosphate (R01876, EC 2.4.2.2). Catalysed by pyrimidine-nucleoside phosphorylase: deoA (A6J79_08825).
- CMP => Cytidine. CMP + H2O <=> Cytidine + Orthophosphate (R00511, EC 3.1.3.5, 3.1.3.-). Catalysed by 2',3'-cyclic-nucleotide 2'-phosphodiesterase / 3'-nucleotidase / 5'-nucleotidase: A6J79_08225; pyrimidine 5'-nucleotidase: A6J79_09215.
- Cytidine => CMP. ATP + Cytidine <=> ADP + CMP (R00513, EC 2.7.1.48). Catalysed by uridine kinase: A6J79_06925.
- CMP <=> CDP. ATP + CMP <=> ADP + CDP (R00512, EC 2.7.4.25). Catalysed by CMP/dCMP kinase: A6J79_07735.
- Cytidine => CMP. GTP + Cytidine <=> GDP + CMP (R00517, EC 2.7.1.48). Catalysed by uridine kinase: A6J79_06925.
- Cytidine => Uridine. Cytidine + H2O <=> Uridine + Ammonia (R01878, EC 3.5.4.5). Catalysed by cytidine deaminase: A6J79_08815.
- Cytidine <=> Cytosine. Cytidine + Orthophosphate <=> Cytosine + alpha-D-Ribose 1-phosphate (R02296, EC 2.4.2.2). Catalysed by pyrimidine-nucleoside phosphorylase: deoA.
- dCMP => dUMP. dCMP + H2O <=> dUMP + Ammonia (R01663, EC 3.5.4.12). Catalysed by dCMP deaminase: A6J79_01525.
- dUMP => dUDP. ATP + dUMP <=> ADP + dUDP (R02098, EC 2.7.4.9). Catalysed by dTMP kinase: A6J79_05385.
- dUMP => Deoxyuridine. dUMP + H2O <=> Deoxyuridine + Orthophosphate (R02102, EC 3.1.3.5, 3.1.3.-). Catalysed by 2',3'-cyclic-nucleotide 2'-phosphodiesterase / 3'-nucleotidase / 5'-nucleotidase: A6J79_08225; pyrimidine 5'-nucleotidase: A6J79_09215.
- Deoxyuridine => dUMP. ATP + Deoxyuridine <=> ADP + dUMP (R02099, EC 2.7.1.21). Catalysed by thymidine kinase: A6J79_09015.
- dCMP => Deoxycytidine. dCMP + H2O <=> Deoxycytidine + Orthophosphate (R01664, EC 3.1.3.5, 3.1.3.-). Catalysed by 2',3'-cyclic-nucleotide 2'-phosphodiesterase / 3'-nucleotidase / 5'-nucleotidase: A6J79_08225; pyrimidine 5'-nucleotidase: A6J79_09215.
- dCMP <=> dCDP. ATP + dCMP <=> ADP + dCDP (R01665, EC 2.7.4.25). Catalysed by CMP/dCMP kinase: A6J79_07735.
- Deoxycytidine => Deoxyuridine. Deoxycytidine + H2O <=> Deoxyuridine + Ammonia (R02485, EC 3.5.4.5). Catalysed by cytidine deaminase: A6J79_08815.
- dTMP => Thymidine. dTMP + H2O <=> Thymidine + Orthophosphate (R01569, EC 3.1.3.5, 3.1.3.-). Catalysed by 2',3'-cyclic-nucleotide 2'-phosphodiesterase / 3'-nucleotidase / 5'-nucleotidase: A6J79_08225; pyrimidine 5'-nucleotidase: A6J79_09215.
- Thymidine => dTMP. ATP + Thymidine <=> ADP + dTMP (R01567, EC 2.7.1.21). Catalysed by thymidine kinase: A6J79_09015.
- Thymidine <=> Thymine. Thymidine + Orthophosphate <=> Thymine + 2-Deoxy-D-ribose 1-phosphate (R01570, EC 2.4.2.2). Catalysed by pyrimidine-nucleoside phosphorylase: deoA.
- Adenosine <=> Adenine. Adenosine + Orthophosphate <=> Adenine + alpha-D-Ribose 1-phosphate (R01561, EC 2.4.2.1). Catalysed by purine-nucleoside phosphorylase: A6J79_07805; purine-nucleoside phosphorylase: deoD.
- Xanthine => Xanthosine 5'-phosphate. Xanthosine 5'-phosphate + Diphosphate <=> Xanthine + 5-Phospho-alpha-D-ribose 1-diphosphate (R02142, EC 2.4.2.22, 2.4.2.8). Catalysed by hypoxanthine phosphoribosyltransferase: hpt; xanthine phosphoribosyltransferase: A6J79_09430.
- Xanthosine 5'-phosphate => Xanthosine. Xanthosine 5'-phosphate + H2O <=> Xanthosine + Orthophosphate (R02719, EC 3.1.3.5). Catalysed by 2',3'-cyclic-nucleotide 2'-phosphodiesterase / 3'-nucleotidase / 5'-nucleotidase: A6J79_08225.
- Xanthosine <=> Xanthine. Xanthosine + Orthophosphate <=> Xanthine + alpha-D-Ribose 1-phosphate (R02297, EC 2.4.2.1). Catalysed by purine-nucleoside phosphorylase: A6J79_07805; purine-nucleoside phosphorylase: deoD.
- ATP => dATP. ATP + Formate <=> dATP + CO2 + H2O (R11634, EC 1.1.98.6). Catalysed by ribonucleoside-triphosphate reductase (formate): A6J79_02620.
- GTP => dGTP. GTP + Formate <=> dGTP + CO2 + H2O (R11633, EC 1.1.98.6). Catalysed by ribonucleoside-triphosphate reductase (formate): A6J79_02620.
- UTP => dUTP. UTP + Formate <=> dUTP + CO2 + H2O (R11635, EC 1.1.98.6). Catalysed by ribonucleoside-triphosphate reductase (formate): A6J79_02620.
- CTP => dCTP. CTP + Formate <=> dCTP + CO2 + H2O (R11636, EC 1.1.98.6). Catalysed by ribonucleoside-triphosphate reductase (formate): A6J79_02620.
- XTP => Xanthosine 5'-phosphate. XTP + H2O <=> Xanthosine 5'-phosphate + Diphosphate (R02720, EC 3.6.1.66). Catalysed by XTP/dITP diphosphohydrolase: A6J79_04250.
- dIDP <=> dITP. ATP + dIDP <=> ADP + dITP (R03530, EC 2.7.4.6). Catalysed by nucleoside-diphosphate kinase: A6J79_08520.
- dITP => 2'-Deoxyinosine 5'-phosphate. dITP + H2O <=> 2'-Deoxyinosine 5'-phosphate + Diphosphate (R03531, EC 3.6.1.66). Catalysed by XTP/dITP diphosphohydrolase: A6J79_04250.
- 2'-Deoxyinosine 5'-phosphate => Deoxyinosine. 2'-Deoxyinosine 5'-phosphate + H2O <=> Deoxyinosine + Orthophosphate (R12958, EC 3.1.3.5). Catalysed by 2',3'-cyclic-nucleotide 2'-phosphodiesterase / 3'-nucleotidase / 5'-nucleotidase: A6J79_08225.
- Deoxyinosine <=> Hypoxanthine. Deoxyinosine + Orthophosphate <=> Hypoxanthine + 2-Deoxy-D-ribose 1-phosphate (R02748, EC 2.4.2.1). Catalysed by purine-nucleoside phosphorylase: A6J79_07805; purine-nucleoside phosphorylase: deoD.
- IDP <=> ITP. ATP + IDP <=> ADP + ITP (R00722, EC 2.7.4.6). Catalysed by nucleoside-diphosphate kinase: A6J79_08520.
- dAMP <=> dADP. ATP + dAMP <=> ADP + dADP (R01547, EC 2.7.4.3). Catalysed by adenylate kinase: A6J79_02400.
- dAMP => Deoxyadenosine. dAMP + H2O <=> Deoxyadenosine + Orthophosphate (R02088, EC 3.1.3.5). Catalysed by 2',3'-cyclic-nucleotide 2'-phosphodiesterase / 3'-nucleotidase / 5'-nucleotidase: A6J79_08225.
- Deoxyadenosine => Deoxyinosine. Deoxyadenosine + H2O <=> Deoxyinosine + Ammonia (R02556, EC 3.5.4.4). Catalysed by adenosine deaminase: A6J79_09020.
- Deoxyadenosine <=> Adenine. Deoxyadenosine + Orthophosphate <=> Adenine + 2-Deoxy-D-ribose 1-phosphate (R02557, EC 2.4.2.1). Catalysed by purine-nucleoside phosphorylase: A6J79_07805; purine-nucleoside phosphorylase: deoD.

Modules complete in this genome:
- Adenine ribonucleotide biosynthesis, IMP => ADP,ATP (M00049)
- Guanine ribonucleotide biosynthesis, IMP => GDP,GTP (M00050)
- Pyrimidine ribonucleotide biosynthesis, UMP => UDP/UTP,CDP/CTP (M00052)
- Deoxyribonucleotide biosynthesis, ADP/GDP/CDP/UDP => dATP/dGTP/dCTP/dUTP (M00053)
- Pyrimidine deoxyribonucleotide biosynthesis, UDP => dTTP (M00938)
